Cardiolipin Biosynthesis CL(18:1(11Z)/18:1(9Z)/20:4(5Z,8Z,11Z,14Z)/22:5(4Z,7Z,10Z,13Z,16Z)) (SMP0078837, PW079853)

Organism: Bos taurus
Category: Metabolic

Summary:
Cardiolipin (CL) is an important component of the inner mitochondrial membrane where it constitutes about 20% of the total lipid composition. It is essential for the optimal function of numerous enzymes that are involved in mitochondrial energy metabolism. (Wikipedia) Cardiolipin biosynthesis occurs mainly in the mitochondria, but there also exists an alternative synthesis route for CDP-diacylglycerol that takes place in the endoplasmic reticulum. This second route may supplement this pathway. All membrane-localized enzymes are coloured dark green in the image. First, dihydroxyacetone phosphate (or glycerone phosphate) from glycolysis is used by the cytosolic enzyme glycerol-3-phosphate dehydrogenase [NAD(+)] to synthesize sn-glycerol 3-phosphate. Second, the mitochondrial outer membrane enzyme glycerol-3-phosphate acyltransferase esterifies an acyl-group to the sn-1 position of sn-glycerol 3-phosphate to form 1-acyl-sn-glycerol 3-phosphate (lysophosphatidic acid or LPA). Third, the enzyme 1-acyl-sn-glycerol-3-phosphate acyltransferase converts LPA into phosphatidic acid (PA or 1,2-diacyl-sn-glycerol 3-phosphate) by esterifying an acyl-group to the sn-2 position of the glycerol backbone. PA is then transferred to the inner mitochondrial membrane to continue cardiolipin synthesis. Fourth, magnesium-dependent phosphatidate cytidylyltransferase catalyzes the conversion of PA into CDP-diacylglycerol. Fifth, CDP-diacylglycerol--glycerol-3-phosphate 3-phosphatidyltransferase synthesizes phosphatidylglycerophosphate (PGP). Sixth, phosphatidylglycerophosphatase and protein-tyrosine phosphatase dephosphorylates PGP to form phosphatidylglycerol (PG). Last, cardiolipin synthase catalyzes the synthesis of cardiolipin by transferring a phosphatidyl group from a second CDP-diacylglycerol to PG. It requires a divalent metal cation cofactor.

Reactions:
1. NADH + Dihydroxyacetone phosphate + Hydrogen Ion => NAD + Glycerol 3-phosphate; enzyme: Glycerol-3-phosphate dehydrogenase [NAD(+)], cytoplasmic (GPD1)
2. Glycerol 3-phosphate + cis-Vaccenoyl-CoA => Coenzyme A + LPA(18:1(11Z)/0:0); enzyme: Dihydroxyacetone phosphate acyltransferase (GNPAT)
3. Oleoyl-CoA + LPA(18:1(11Z)/0:0) => Coenzyme A + PA(18:1(11Z)/18:1(9Z)); enzyme: 1-acyl-sn-glycerol-3-phosphate acyltransferase delta (AGPAT4)
4. Transport: PA(18:1(11Z)/18:1(9Z)) [Mitochondrial Outer Membrane] => PA(18:1(11Z)/18:1(9Z)) [Mitochondrial Inner Membrane]
5. Cytidine triphosphate + PA(18:1(11Z)/18:1(9Z)) => CDP-DG(18:1(11Z)/18:1(9Z)) + Pyrophosphate; enzyme: Phosphatidate cytidylyltransferase 2 (CDS2); EC 2.7.7.41
6. CDP-DG(18:1(11Z)/18:1(9Z)) + Glycerol 3-phosphate => Cytidine monophosphate + PGP(18:1(11Z)/18:1(9Z)); enzyme: CDP-diacylglycerol--glycerol-3-phosphate 3-phosphatidyltransferase, mitochondrial (PGS1); EC 2.7.8.5
7. PGP(18:1(11Z)/18:1(9Z)) + Water => PG(18:1(11Z)/18:1(9Z)) + Phosphate; enzyme: Protein tyrosine phosphatase, mitochondrial 1 (PTPMT1)
8. PG(18:1(11Z)/18:1(9Z)) + CDP-DG(20:4(5Z,8Z,11Z,14Z)/22:5(4Z,7Z,10Z,13Z,16Z)) => Cytidine monophosphate + CL(18:1(11Z)/18:1(9Z)/20:4(5Z,8Z,11Z,14Z)/22:5(4Z,7Z,10Z,13Z,16Z)); enzyme: CRLS1 protein (CRLS1)

Linked pathways:
Glycolysis via Dihydroxyacetone phosphate

Proteins:
Glycerol-3-phosphate dehydrogenase [NAD(+)], cytoplasmic (GPD1, Q5EA88); Phosphatidate cytidylyltransferase 2 (CDS2, A0JNC1); Dihydroxyacetone phosphate acyltransferase (GNPAT, A4IF87); CDP-diacylglycerol--glycerol-3-phosphate 3-phosphatidyltransferase, mitochondrial (PGS1, Q2KJ28); CRLS1 protein (CRLS1, A5PJS7); Protein tyrosine phosphatase, mitochondrial 1 (PTPMT1, Q2NKZ7); 1-acyl-sn-glycerol-3-phosphate acyltransferase delta (AGPAT4, Q5E9R2)

Metabolites:
CDP-DG(18:1(11Z)/18:1(9Z)); CDP-DG(20:4(5Z,8Z,11Z,14Z)/22:5(4Z,7Z,10Z,13Z,16Z)); CL(18:1(11Z)/18:1(9Z)/20:4(5Z,8Z,11Z,14Z)/22:5(4Z,7Z,10Z,13Z,16Z)); Coenzyme A; Cytidine monophosphate; Cytidine triphosphate; Dihydroxyacetone phosphate; Glycerol 3-phosphate; Hydrogen Ion; LPA(18:1(11Z)/0:0); NAD; NADH; Oleoyl-CoA; PA(18:1(11Z)/18:1(9Z)); PG(18:1(11Z)/18:1(9Z)); PGP(18:1(11Z)/18:1(9Z)); Phosphate; Pyrophosphate; Water; cis-Vaccenoyl-CoA